mergedModel (LewisLabUCSD/celegans_reconciliation): Glycolysis / Gluconeogenesis
Organism: Caenorhabditis elegans
5 reactions and 3 genes.

- H2O + NADP+ + Acetaldehyde => 2 H+ + NADPH + Acetate in the cytosol. Acetaldehyde:NADP+ oxidoreductase, encoded by alh-5. GENE_LIST: alh-5
Equation: [c] : acald + nadp + h2o = ac + nadph + (2) h
- alpha-D-Glucose + ADP => Alpha-D-glucose 6-phosphate + H+ + AMP in the cytosol. ADP:alpha-D-glucose 6-phosphotransferase, encoded by C50D2.7. GENE_LIST: C50D2.7
Equation: [c] : glc-D-A + adp = g6p-A + amp + h
- Alpha-D-glucose 6-phosphate <=> Beta-D-glucose-6-phosphate in the cytosol. alpha-D-Glucose 6-phosphate ketol-isomerase (producing beta-D-Glucose 6-phosphate), encoded by gpi-1. GENE_LIST: gpi-1
Equation: [c] : g6p-A = g6p-B
- Beta-D-glucose + ADP => Beta-D-glucose-6-phosphate + H+ + AMP in the cytosol. ADP:beta-D-glucose 6-phosphotransferase, encoded by C50D2.7. GENE_LIST: C50D2.7
Equation: [c] : glc-D-B + adp = g6p-B + amp + h
- H2O + NADP+ + Acetaldehyde => 2 H+ + NADPH + Acetate in the mitochondrion. Acetaldehyde:NADP+ oxidoreductase, encoded by alh-5. GENE_LIST: alh-5
Equation: [m] : acald + nadp + h2o = ac + nadph + (2) h

Genes: alh-5, gpi-1, C50D2.7